# Metabolic pathways - Colwellia sp. PAMC 21821 (part 8 of 8)
KEGG pathway colw01100
Organism: Colwellia sp. PAMC 21821 (Prokaryotes > Bacteria > other Gammaproteobacteria > Colwellia)
Derived from the reference map by orthology, which does not show that the pathway is active here.

## Further reactions
1,2-Diacyl-sn-glycerol <=> Phosphatidate. ATP + 1,2-Diacyl-sn-glycerol <=> ADP + Phosphatidate (R02240, EC 2.7.1.107). Catalysed by diacylglycerol kinase (ATP): A3Q33_16455.
1-Aminocyclopropane-1-carboxylate <=> 2-Oxobutanoate. 1-Aminocyclopropane-1-carboxylate + H2O <=> 2-Oxobutanoate + Ammonia (R00997, EC 3.5.99.7). Catalysed by 1-aminocyclopropane-1-carboxylate deaminase: A3Q33_06275.
Lactosylceramide <=> Globotriaosylceramide. H2O + Globotriaosylceramide <=> D-Galactose + Lactosylceramide (R05961, EC 3.2.1.22). Catalysed by alpha-galactosidase: A3Q33_00810.
4-Deoxy-L-threo-hex-4-enopyranuronate <=> 5-Dehydro-4-deoxy-D-glucuronate (R13196, EC 4.2.99.25). Catalysed by unsaturated pyranuronate lyase: A3Q33_13240.
CDP-diacylglycerol <=> Phosphatidylglycerophosphate. CDP-diacylglycerol + sn-Glycerol 3-phosphate <=> CMP + Phosphatidylglycerophosphate (R01801, EC 2.7.8.5). Catalysed by CDP-diacylglycerol---glycerol-3-phosphate 3-phosphatidyltransferase: A3Q33_19265.
Phosphatidylglycerophosphate <=> Phosphatidylglycerol. Phosphatidylglycerophosphate + H2O <=> Phosphatidylglycerol + Orthophosphate (R02029, EC 3.1.3.27). Catalysed by phosphatidylglycerophosphatase A: A3Q33_04340.
Cardiolipin <=> Phosphatidylglycerol. 2 Phosphatidylglycerol <=> Cardiolipin + Glycerol (R07390, EC 2.7.8.-). Catalysed by cardiolipin synthase A/B: A3Q33_18325.
D-Glucose 6-phosphate <=> D-Glucose. ATP + D-Glucose <=> ADP + D-Glucose 6-phosphate (R00299, EC 2.7.1.2). Catalysed by glucokinase: A3Q33_16770.
D-Glucose 6-phosphate <=> D-Fructose 6-phosphate (R00771, EC 5.3.1.9). Catalysed by glucose-6-phosphate isomerase: A3Q33_00715, A3Q33_04185, pgi.
Lactosylceramide <=> Glucosylceramide. Lactosylceramide + H2O <=> Glucosylceramide + D-Galactose (R03355, EC 3.2.1.23). Catalysed by beta-galactosidase: A3Q33_17810.
Glutathione <=> Cys-Gly. Glutathione + H2O <=> Cys-Gly + L-Glutamate (R00494, EC 3.4.19.13). Catalysed by gamma-glutamyltranspeptidase / glutathione hydrolase: A3Q33_02020, A3Q33_20415.
Cys-Gly <=> Glycine + L-Cysteine. Cys-Gly + H2O <=> L-Cysteine + Glycine (R00899, EC 3.4.11.1, 3.4.11.2, 3.4.11.23, 3.4.13.-). Catalysed by leucyl aminopeptidase: A3Q33_05600; aminopeptidase N: A3Q33_14420, pepN (A3Q33_19005); dipeptidase D: A3Q33_03415, A3Q33_09205; PepB aminopeptidase: A3Q33_11315.
Glutathione <=> (5-L-Glutamyl)-L-amino acid. Glutathione + L-Amino acid <=> Cys-Gly + (5-L-Glutamyl)-L-amino acid (R01262, EC 2.3.2.2). Catalysed by gamma-glutamyltranspeptidase / glutathione hydrolase: A3Q33_02020, A3Q33_20415.
Glutathione <=> R-S-Glutathione. RX + Glutathione <=> Halide + R-S-Glutathione (R03522, EC 2.5.1.18). Catalysed by glutathione S-transferase: A3Q33_04865, A3Q33_11415, A3Q33_15650, A3Q33_18410.
R-S-Glutathione <=> R-S-Cysteinylglycine. R-S-Glutathione + H2O <=> R-S-Cysteinylglycine + L-Glutamate (R03916, EC 2.3.2.2). Catalysed by gamma-glutamyltranspeptidase / glutathione hydrolase: A3Q33_02020, A3Q33_20415.
R-S-Cysteinylglycine <=> S-Substituted L-cysteine. R-S-Cysteinylglycine + H2O <=> S-Substituted L-cysteine + Glycine (R04951, EC 3.4.11.1, 3.4.11.2, 3.4.11.23, 3.4.13.-). Catalysed by leucyl aminopeptidase: A3Q33_05600; aminopeptidase N: A3Q33_14420, pepN; dipeptidase D: A3Q33_03415, A3Q33_09205; PepB aminopeptidase: A3Q33_11315.
Glutathione disulfide <=> Glutathione. 2 Glutathione + NADP+ <=> Glutathione disulfide + NADPH + H+ (R00115, EC 1.8.1.7). Catalysed by glutathione reductase (NADPH): A3Q33_08670.
Glutathione disulfide <=> Glutathione. Hydrogen peroxide + 2 Glutathione <=> Glutathione disulfide + 2 H2O (R00274, EC 1.11.1.9). Catalysed by glutathione peroxidase: A3Q33_01185, A3Q33_05625.
Glutathione disulfide <=> Glutathione. 2 Glutathione + ROOH <=> Glutathione disulfide + H2O + ROH (R12578, EC 1.11.1.27). Catalysed by glutathione-dependent peroxiredoxin: A3Q33_07045; glutaredoxin/glutathione-dependent peroxiredoxin: A3Q33_08650.
L-Fuculose 1-phosphate <=> Glycerone phosphate. L-Fuculose 1-phosphate <=> Glycerone phosphate + (S)-Lactaldehyde (R02262, EC 4.1.2.17). Catalysed by L-fuculose-phosphate aldolase: A3Q33_02975.
(R)-2,3-Dihydroxypropane-1-sulfonate <=> (2R)-3-Sulfolactate. (R)-2,3-Dihydroxypropane-1-sulfonate + 2 NAD+ + H2O <=> (2R)-3-Sulfolactate + 2 NADH + 2 H+ (R09545, EC 1.1.1.308). Catalysed by sulfopropanediol 3-dehydrogenase: A3Q33_05355.
Nitroalkane <=> Nitrite. Ethylnitronate + Oxygen + Reduced FMN <=> Acetaldehyde + Nitrite + FMN + H2O (R00025, EC 1.13.12.16). Catalysed by nitronate monooxygenase: A3Q33_00930.
Peptide <=> L-Proline. Peptide + H2O <=> L-Proline + Peptide (R00135, EC 3.4.11.5). Catalysed by proline iminopeptidase: A3Q33_01135.
4-Hydroxy-2-oxoglutarate <=> Glyoxylate. 4-Hydroxy-2-oxoglutarate <=> Pyruvate + Glyoxylate (R00470, EC 4.1.3.42). Catalysed by 2-dehydro-3-deoxyphosphogluconate aldolase / (4S)-4-hydroxy-2-oxoglutarate aldolase: A3Q33_13255, A3Q33_16775.
L-Asparagine <=> L-Aspartate. L-Asparagine + H2O <=> L-Aspartate + Ammonia (R00485, EC 3.5.1.1). Catalysed by L-asparaginase: ansA (A3Q33_18475); L-asparaginase / beta-aspartyl-peptidase: A3Q33_15215.
L-Asparagine <=> L-Aspartate. ATP + L-Aspartate + L-Glutamine + H2O <=> AMP + Diphosphate + L-Asparagine + L-Glutamate (R00578, EC 6.3.5.4). Catalysed by asparagine synthase (glutamine-hydrolysing): asnB (A3Q33_18960).
ITP <=> IMP. ITP + H2O <=> IMP + Diphosphate (R00720, EC 3.6.1.66). Catalysed by XTP/dITP diphosphohydrolase: A3Q33_02275; nucleoside triphosphate diphosphatase: mazG.
ITP <=> IDP. ATP + IDP <=> ADP + ITP (R00722, EC 2.7.4.6). Catalysed by nucleoside-diphosphate kinase: A3Q33_11880.
Ethanol <=> Acetaldehyde. Ethanol + NAD+ <=> Acetaldehyde + NADH + H+ (R00754, EC 1.1.1.1). Catalysed by S-(hydroxymethyl)glutathione dehydrogenase / alcohol dehydrogenase: A3Q33_19690.
Mannitol <=> D-Fructose. Mannitol + NAD+ <=> D-Fructose + NADH + H+ (R00868, EC 1.1.1.67). Catalysed by mannitol 2-dehydrogenase: A3Q33_00695.
ADP-ribose <=> D-Ribose 5-phosphate. ADP-ribose + H2O <=> AMP + D-Ribose 5-phosphate (R01054, EC 3.6.1.13, 3.6.1.-). Catalysed by ADP-ribose diphosphatase: A3Q33_12735; ADP compounds hydrolase: A3Q33_10725.
Butanal <=> Butanoyl-CoA. Butanal + CoA + NAD+ <=> Butanoyl-CoA + NADH + H+ (R01172, EC 1.2.1.10, 1.2.1.87). Catalysed by acetaldehyde/propanal dehydrogenase: A3Q33_18580.
1,4-beta-D-Xylan <=> D-Xylose. D-Xylose + 1,4-beta-D-Xylan <=> 1,4-beta-D-Xylan + H2O (R01433, EC 3.2.1.37). Catalysed by xylan 1,4-beta-xylosidase: A3Q33_17515, A3Q33_17565, A3Q33_17590.
D-Xylose <=> D-Xylonolactone. D-Xylose + NAD+ <=> D-Xylonolactone + NADH + H+ (R01429, EC 1.1.1.175). Catalysed by D-xylose 1-dehydrogenase: A3Q33_00785.
D-Xylonate <=> 2-Dehydro-3-deoxy-D-xylonate. D-Xylonate <=> 2-Dehydro-3-deoxy-D-xylonate + H2O (R02429, EC 4.2.1.82). Catalysed by xylonate dehydratase: A3Q33_17560.
D-Xylose <=> D-Xylulose (R01432, EC 5.3.1.5). Catalysed by xylose isomerase: A3Q33_17460.
Cob(I)alamin <=> Cobamide coenzyme. ATP + Cob(I)alamin <=> Triphosphate + Cobamide coenzyme (R01492, EC 2.5.1.17). Catalysed by cob(I)alamin adenosyltransferase: A3Q33_14025, A3Q33_14355.
Deoxycytidine <=> dCMP. dCMP + H2O <=> Deoxycytidine + Orthophosphate (R01664, EC 3.1.3.5, 3.1.3.89). Catalysed by 5'/3'-nucleotidase: A3Q33_03005; 5'-deoxynucleotidase: A3Q33_19360.
Pyridoxal <=> Pyridoxamine. Pyridoxamine + H2O + Oxygen <=> Pyridoxal + Ammonia + Hydrogen peroxide (R01710, EC 1.4.3.5). Catalysed by pyridoxamine 5'-phosphate oxidase: A3Q33_03125.
Pyridoxal <=> Pyridoxine. Pyridoxine + Oxygen <=> Pyridoxal + Hydrogen peroxide (R01711, EC 1.4.3.5). Catalysed by pyridoxamine 5'-phosphate oxidase: A3Q33_03125.
(R)-S-Lactoylglutathione <=> (R)-Lactate. (R)-S-Lactoylglutathione + H2O <=> Glutathione + (R)-Lactate (R01736, EC 3.1.2.6). Catalysed by hydroxyacylglutathione hydrolase: A3Q33_18945.
2-Keto-D-gluconic acid <=> D-Gluconic acid. D-Gluconic acid + FAD <=> 2-Keto-D-gluconic acid + FADH2 (R01741, EC 1.1.99.3). Catalysed by gluconate 2-dehydrogenase gamma chain: A3Q33_09005.
O-Acetyl-L-homoserine <=> L-Homoserine. Acetyl-CoA + L-Homoserine <=> CoA + O-Acetyl-L-homoserine (R01776, EC 2.3.1.31). Catalysed by homoserine O-succinyltransferase/O-acetyltransferase: A3Q33_14110.
O-Acetyl-L-homoserine <=> L-Homocysteine. O-Acetyl-L-homoserine + Thiosulfate + Thioredoxin + H+ <=> L-Homocysteine + Sulfite + Thioredoxin disulfide + Acetate (R02026). Catalysed by cystathionine gamma-synthase: A3Q33_10010.
Imidazole-4-acetaldehyde <=> Imidazole-4-acetate. Imidazole-4-acetaldehyde + NAD+ + H2O <=> Imidazole-4-acetate + NADH + H+ (R04065, EC 1.2.1.3). Catalysed by aldehyde dehydrogenase (NAD+): A3Q33_05695, A3Q33_19475.
Arachidonate <=> Phosphatidylcholine. Phosphatidylcholine + H2O <=> 1-Acyl-sn-glycero-3-phosphocholine + Arachidonate (R01317, EC 3.1.1.4). Catalysed by phospholipase A1/A2: A3Q33_08060.
Nicotinamide-beta-riboside <=> Nicotinamide. Nicotinamide-beta-riboside + Orthophosphate <=> Nicotinamide + alpha-D-Ribose 1-phosphate (R02294, EC 2.4.2.1). Catalysed by purine-nucleoside phosphorylase: deoD.
Nicotinamide-beta-riboside <=> Nicotinamide D-ribonucleotide. Nicotinamide D-ribonucleotide + H2O <=> Nicotinamide-beta-riboside + Orthophosphate (R02323, EC 3.1.3.5). Catalysed by 5'/3'-nucleotidase: A3Q33_03005.
Nicotinamide D-ribonucleotide <=> NAD+. NAD+ + H2O <=> AMP + Nicotinamide D-ribonucleotide (R00103, EC 3.6.1.22, 3.6.1.9). Catalysed by NAD+ diphosphatase: A3Q33_14460; nucleoside triphosphate diphosphatase: mazG.
Nicotinamide D-ribonucleotide <=> NAD+. ATP + Nicotinamide D-ribonucleotide <=> Diphosphate + NAD+ (R00137, EC 2.7.7.18). Catalysed by nicotinate-nucleotide adenylyltransferase: A3Q33_03720.
Deoxycytidine <=> Deoxyuridine. Deoxycytidine + H2O <=> Deoxyuridine + Ammonia (R02485, EC 3.5.4.5). Catalysed by cytidine deaminase: A3Q33_18855.
Deoxyuridine <=> dUMP. ATP + Deoxyuridine <=> ADP + dUMP (R02099, EC 2.7.1.21). Catalysed by thymidine kinase: A3Q33_16925.
Deoxyuridine <=> dUMP. dUMP + H2O <=> Deoxyuridine + Orthophosphate (R02102, EC 3.1.3.5, 3.1.3.89). Catalysed by 5'/3'-nucleotidase: A3Q33_03005; 5'-deoxynucleotidase: A3Q33_19360.
Deoxyuridine <=> Uracil. Deoxyuridine + Orthophosphate <=> Uracil + 2-Deoxy-D-ribose 1-phosphate (R02484, EC 2.4.2.4, 2.4.2.1). Catalysed by thymidine phosphorylase: A3Q33_18850; purine-nucleoside phosphorylase: deoD.
(R)-Lactaldehyde <=> Methylglyoxal. (R)-Lactaldehyde + NAD+ <=> Methylglyoxal + NADH + H+ (R02527, EC 1.1.1.79). Catalysed by glyoxylate/hydroxypyruvate reductase: A3Q33_13360.
(R)-S-Lactoylglutathione <=> Methylglyoxal. (R)-S-Lactoylglutathione <=> Glutathione + Methylglyoxal (R02530, EC 4.4.1.5). Catalysed by lactoylglutathione lyase: A3Q33_19425.
beta-D-Fructose 6-phosphate <=> alpha-D-Glucose 6-phosphate. alpha-D-Glucose 6-phosphate <=> beta-D-Fructose 6-phosphate (R02740, EC 5.3.1.9). Catalysed by glucose-6-phosphate isomerase: A3Q33_00715, A3Q33_04185, pgi.
2-Deoxy-D-ribose 1-phosphate <=> 2-Deoxy-D-ribose 5-phosphate (R02749, EC 5.4.2.7). Catalysed by phosphopentomutase: A3Q33_16945.
2-Deoxy-D-ribose 5-phosphate <=> D-Glyceraldehyde 3-phosphate. 2-Deoxy-D-ribose 5-phosphate <=> D-Glyceraldehyde 3-phosphate + Acetaldehyde (R01066, EC 4.1.2.4). Catalysed by deoxyribose-phosphate aldolase: A3Q33_16930.
3-Oxoacyl-[acyl-carrier protein] <=> (3R)-3-Hydroxyacyl-[acyl-carrier protein]. (3R)-3-Hydroxyacyl-[acyl-carrier protein] + NADP+ <=> 3-Oxoacyl-[acyl-carrier protein] + NADPH + H+ (R02767, EC 1.1.1.100). Catalysed by 3-oxoacyl-[acyl-carrier protein] reductase: fabG, A3Q33_02665, A3Q33_18625, A3Q33_18710.
(3R)-3-Hydroxyacyl-[acyl-carrier protein] <=> trans-2,3-Dehydroacyl-[acyl-carrier protein]. (3R)-3-Hydroxyacyl-[acyl-carrier protein] <=> trans-2,3-Dehydroacyl-[acyl-carrier protein] + H2O (R10208, EC 4.2.1.59). Catalysed by 3-hydroxyacyl-[acyl-carrier protein] dehydratase / trans-2-decenoyl-[acyl-carrier protein] isomerase: A3Q33_19285; 3-hydroxyacyl-[acyl-carrier-protein] dehydratase: A3Q33_16130.
UDP-N-acetylmuramoyl-L-alanine <=> UDP-N-acetylmuramoyl-L-alanyl-D-glutamate. ATP + UDP-N-acetylmuramoyl-L-alanine + D-Glutamate <=> ADP + Orthophosphate + UDP-N-acetylmuramoyl-L-alanyl-D-glutamate (R02783, EC 6.3.2.9). Catalysed by UDP-N-acetylmuramoylalanine--D-glutamate ligase: A3Q33_05945.
UDP-N-acetylmuramoyl-L-alanyl-gamma-D-glutamyl-L-lysine <=> UDPMurNAc(oyl-L-Ala-D-gamma-Glu-L-Lys-D-Ala-D-Ala). ATP + UDP-N-acetylmuramoyl-L-alanyl-gamma-D-glutamyl-L-lysine + D-Alanyl-D-alanine <=> ADP + Orthophosphate + UDPMurNAc(oyl-L-Ala-D-gamma-Glu-L-Lys-D-Ala-D-Ala) (R04573, EC 6.3.2.10). Catalysed by UDP-N-acetylmuramoyl-tripeptide--D-alanyl-D-alanine ligase: murF.
UDPMurNAc(oyl-L-Ala-D-gamma-Glu-L-Lys-D-Ala-D-Ala) <=> MurAc(oyl-L-Ala-D-gamma-Glu-L-Lys-D-Ala-D-Ala)-diphospho-undecaprenol. UDPMurNAc(oyl-L-Ala-D-gamma-Glu-L-Lys-D-Ala-D-Ala) + di-trans,poly-cis-Undecaprenyl phosphate <=> UMP + MurAc(oyl-L-Ala-D-gamma-Glu-L-Lys-D-Ala-D-Ala)-diphospho-undecaprenol (R05629, EC 2.7.8.13). Catalysed by phospho-N-acetylmuramoyl-pentapeptide-transferase: A3Q33_05950.
MurAc(oyl-L-Ala-D-gamma-Glu-L-Lys-D-Ala-D-Ala)-diphospho-undecaprenol <=> Undecaprenyl-diphospho-N-acetylmuramoyl-(N-acetylglucosamine)-L-alanyl-gamma-D-glutamyl-L-lysyl-D-alanyl-D-alanine. MurAc(oyl-L-Ala-D-gamma-Glu-L-Lys-D-Ala-D-Ala)-diphospho-undecaprenol + UDP-N-acetyl-alpha-D-glucosamine <=> Undecaprenyl-diphospho-N-acetylmuramoyl-(N-acetylglucosamine)-L-alanyl-gamma-D-glutamyl-L-lysyl-D-alanyl-D-alanine + UDP (R05662, EC 2.4.1.227). Catalysed by UDP-N-acetylglucosamine--N-acetylmuramyl-(pentapeptide) pyrophosphoryl-undecaprenol N-acetylglucosamine transferase: murG.
XTP <=> Xanthosine 5'-phosphate. XTP + H2O <=> Xanthosine 5'-phosphate + Diphosphate (R02720, EC 3.6.1.66). Catalysed by XTP/dITP diphosphohydrolase: A3Q33_02275.
Pantetheine <=> Pantetheine 4'-phosphate. ATP + Pantetheine <=> ADP + Pantetheine 4'-phosphate (R02971, EC 2.7.1.33). Catalysed by type III pantothenate kinase: A3Q33_07250.
Leukotriene B4 <=> Leukotriene A4. Leukotriene A4 + H2O <=> Leukotriene B4 (R03057, EC 3.3.2.6). Catalysed by leukotriene-A4 hydrolase: A3Q33_14955.
UDP-N-acetylmuramoyl-L-alanine <=> UDP-N-acetylmuramate. ATP + UDP-N-acetylmuramate + L-Alanine <=> ADP + Orthophosphate + UDP-N-acetylmuramoyl-L-alanine (R03193, EC 6.3.2.8). Catalysed by UDP-N-acetylmuramate--alanine ligase: murC (A3Q33_05930).
O-Acetyl-L-homoserine <=> L-Cystathionine. O-Acetyl-L-homoserine + L-Cysteine <=> L-Cystathionine + Acetate (R03217, EC 2.5.1.48). Catalysed by cystathionine gamma-synthase: A3Q33_10010.
4-Trimethylammoniobutanal <=> 4-Trimethylammoniobutanoate. 4-Trimethylammoniobutanal + NAD+ + H2O <=> 4-Trimethylammoniobutanoate + NADH + H+ (R03283, EC 1.2.1.3). Catalysed by aldehyde dehydrogenase (NAD+): A3Q33_05695, A3Q33_19475.
3'-AMP <=> Adenosine. 3'-AMP + H2O <=> Adenosine + Orthophosphate (R01562, EC 3.1.3.6). Catalysed by 5'/3'-nucleotidase: A3Q33_03005.
3'-UMP <=> Uridine. 3'-UMP + H2O <=> Uridine + Orthophosphate (R01877, EC 3.1.3.6). Catalysed by 5'/3'-nucleotidase: A3Q33_03005.
Carbamate <=> Carbamoyl phosphate. ATP + Carbamate <=> ADP + Carbamoyl phosphate (R01395, EC 6.3.5.5). Catalysed by carbamoyl-phosphate synthase large subunit: carB; carbamoyl-phosphate synthase small subunit: A3Q33_00630.
L-Selenocysteine <=> L-Alanine + Hydrogen selenide. L-Selenocysteine + Reduced acceptor <=> Hydrogen selenide + L-Alanine + Acceptor (R03599, EC 4.4.1.16). Catalysed by cysteine desulfurase / selenocysteine lyase: A3Q33_16310.
Linoleate <=> Phosphatidylcholine. Phosphatidylcholine + H2O <=> 1-Acyl-sn-glycero-3-phosphocholine + Linoleate (R07064, EC 3.1.1.4). Catalysed by phospholipase A1/A2: A3Q33_08060.
Glutaminyl-tRNA <=> L-Glutamine. ATP + L-Glutamine + tRNA(Gln) <=> AMP + Diphosphate + Glutaminyl-tRNA (R03652, EC 6.1.1.18). Catalysed by glutaminyl-tRNA synthetase: A3Q33_15360.
3'-CMP <=> Cytidine. 3'-CMP + H2O <=> Cytidine + Orthophosphate (R02370, EC 3.1.3.6). Catalysed by 5'/3'-nucleotidase: A3Q33_03005.
2-Hydroxyglutarate <=> 2-Hydroxyglutaryl-CoA. Acetyl-CoA + 2-Hydroxyglutarate <=> Acetate + 2-Hydroxyglutaryl-CoA (R04000, EC 2.8.3.12). Catalysed by glutaconate CoA-transferase, subunit B: A3Q33_18675.
3-Hydroxyisovaleryl-CoA <=> 3-Methylcrotonyl-CoA. 3-Hydroxyisovaleryl-CoA <=> 3-Methylcrotonyl-CoA + H2O (R04137, EC 4.2.1.17). Catalysed by enoyl-CoA hydratase: A3Q33_04025, A3Q33_18785; 3-hydroxyacyl-CoA dehydrogenase / enoyl-CoA hydratase / 3-hydroxybutyryl-CoA epimerase: fadJ; 3-hydroxyacyl-CoA dehydrogenase / enoyl-CoA hydratase / 3-hydroxybutyryl-CoA epimerase / enoyl-CoA isomerase: fadB.
alpha-D-Galactosyl-(1->4)-beta-D-galactosyl-(1->4)-beta-D-glucosyl-(1<->1)-ceramide <=> Lactosylceramide. alpha-D-Galactosyl-(1->4)-beta-D-galactosyl-(1->4)-beta-D-glucosyl-(1<->1)-ceramide + H2O <=> D-Galactose + Lactosylceramide (R03618, EC 3.2.1.22). Catalysed by alpha-galactosidase: A3Q33_00810.
(2S,3S)-3-Hydroxy-2-methylbutanoyl-CoA <=> 2-Methylacetoacetyl-CoA. (2S,3S)-3-Hydroxy-2-methylbutanoyl-CoA + NAD+ <=> 2-Methylacetoacetyl-CoA + NADH + H+ (R04203, EC 1.1.1.35). Catalysed by 3-hydroxyacyl-CoA dehydrogenase / enoyl-CoA hydratase / 3-hydroxybutyryl-CoA epimerase: fadJ; 3-hydroxyacyl-CoA dehydrogenase / enoyl-CoA hydratase / 3-hydroxybutyryl-CoA epimerase / enoyl-CoA isomerase: fadB.
(2S,3S)-3-Hydroxy-2-methylbutanoyl-CoA <=> 2-Methylbut-2-enoyl-CoA. (2S,3S)-3-Hydroxy-2-methylbutanoyl-CoA <=> 2-Methylbut-2-enoyl-CoA + H2O (R04204, EC 4.2.1.17). Catalysed by enoyl-CoA hydratase: A3Q33_04025, A3Q33_18785; 3-hydroxyacyl-CoA dehydrogenase / enoyl-CoA hydratase / 3-hydroxybutyryl-CoA epimerase: fadJ; 3-hydroxyacyl-CoA dehydrogenase / enoyl-CoA hydratase / 3-hydroxybutyryl-CoA epimerase / enoyl-CoA isomerase: fadB.
2-Methylbut-2-enoyl-CoA <=> (S)-2-Methylbutanoyl-CoA. (S)-2-Methylbutanoyl-CoA + Acceptor <=> 2-Methylbut-2-enoyl-CoA + Reduced acceptor (R03172, EC 1.3.8.7). Catalysed by acyl-CoA dehydrogenase: A3Q33_17240.
5-Hydroxyindoleacetaldehyde <=> 5-Hydroxyindoleacetate. 5-Hydroxyindoleacetaldehyde + NAD+ + H2O <=> 5-Hydroxyindoleacetate + H+ + NADH (R04903, EC 1.2.1.3). Catalysed by aldehyde dehydrogenase (NAD+): A3Q33_05695, A3Q33_19475.
L-Selenocysteine <=> L-Selenocystathionine. O-Phosphorylhomoserine + L-Selenocysteine <=> L-Selenocystathionine + Orthophosphate (R04944, EC 2.5.1.48). Catalysed by cystathionine gamma-synthase: A3Q33_10010.
L-Selenocystathionine <=> Selenohomocysteine. L-Selenocystathionine + H2O <=> Selenohomocysteine + Ammonia + Pyruvate (R04941, EC 4.4.1.13). Catalysed by cysteine-S-conjugate beta-lyase: A3Q33_18880.
Selenohomocysteine <=> L-Selenomethionine. Selenohomocysteine + 5-Methyltetrahydropteroyltri-L-glutamate <=> L-Selenomethionine + Tetrahydropteroyltri-L-glutamate (R09365, EC 2.1.1.13, 2.1.1.14). Catalysed by 5-methyltetrahydrofolate--homocysteine methyltransferase: A3Q33_14115; 5-methyltetrahydropteroyltriglutamate--homocysteine methyltransferase: A3Q33_11185.
L-Selenomethionine <=> Methaneselenol. L-Selenomethionine + H2O <=> Methaneselenol + Ammonia + 2-Oxobutanoate (R04770, EC 4.4.1.11). Catalysed by methionine-gamma-lyase: A3Q33_02405.
L-Selenomethionine <=> Selenomethionyl-tRNA(Met). ATP + L-Selenomethionine + tRNA(Met) <=> AMP + Diphosphate + Selenomethionyl-tRNA(Met) (R04773, EC 6.1.1.10). Catalysed by methionyl-tRNA synthetase: metG (A3Q33_01535).
L-Selenocysteine <=> L-Selenocystathionine. O-Succinyl-L-homoserine + L-Selenocysteine <=> L-Selenocystathionine + Succinate (R04946, EC 2.5.1.48). Catalysed by cystathionine gamma-synthase: A3Q33_10010.
Guanosine 3'-phosphate <=> Guanosine. Guanosine 3'-phosphate + H2O <=> Guanosine + Orthophosphate (R02148, EC 3.1.3.6). Catalysed by 5'/3'-nucleotidase: A3Q33_03005.
Ethanol <=> Acetaldehyde. Ethanol + 2 Ferricytochrome c <=> 2 Ferrocytochrome c + Acetaldehyde + 2 H+ (R05198, EC 1.1.2.8). Catalysed by alcohol dehydrogenase (cytochrome c): A3Q33_01080.
trans-3-Chloroacrylic acid <=> trans-3-Chloroallyl aldehyde. trans-3-Chloroallyl aldehyde + H2O <=> trans-3-Chloroacrylic acid + 2 H+ (R05237, EC 1.2.1.3). Catalysed by aldehyde dehydrogenase (NAD+): A3Q33_05695, A3Q33_19475.
trans-3-Chloroallyl aldehyde <=> trans-3-Chloro-2-propene-1-ol. trans-3-Chloro-2-propene-1-ol + NAD+ <=> trans-3-Chloroallyl aldehyde + NADH + H+ (R05233, EC 1.1.1.1). Catalysed by S-(hydroxymethyl)glutathione dehydrogenase / alcohol dehydrogenase: A3Q33_19690.
trans-3-Chloro-2-propene-1-ol <=> trans-1,3-Dichloropropene. trans-1,3-Dichloropropene + H2O <=> trans-3-Chloro-2-propene-1-ol + Hydrochloric acid (R05367, EC 3.8.1.5). Catalysed by haloalkane dehalogenase: A3Q33_17385.
cis-3-Chloroacrylic acid <=> cis-3-Chloroallyl aldehyde. cis-3-Chloroallyl aldehyde + H2O <=> cis-3-Chloroacrylic acid + 2 H+ (R05238, EC 1.2.1.3). Catalysed by aldehyde dehydrogenase (NAD+): A3Q33_05695, A3Q33_19475.
cis-3-Chloroallyl aldehyde <=> cis-3-Chloro-2-propene-1-ol. cis-3-Chloro-2-propene-1-ol + NAD+ <=> cis-3-Chloroallyl aldehyde + NADH + H+ (R05234, EC 1.1.1.1). Catalysed by S-(hydroxymethyl)glutathione dehydrogenase / alcohol dehydrogenase: A3Q33_19690.
cis-3-Chloro-2-propene-1-ol <=> cis-1,3-Dichloropropene. cis-1,3-Dichloropropene + H2O <=> cis-3-Chloro-2-propene-1-ol + Hydrochloric acid (R05368, EC 3.8.1.5). Catalysed by haloalkane dehalogenase: A3Q33_17385.
Chloroacetic acid <=> Chloroacetaldehyde. Chloroacetaldehyde + NAD+ + H2O <=> Chloroacetic acid + NADH + H+ (R05286, EC 1.2.1.3). Catalysed by aldehyde dehydrogenase (NAD+): A3Q33_05695, A3Q33_19475.
Chloroacetaldehyde <=> 2-Chloroethanol. 2-Chloroethanol + 2 Ferricytochrome c <=> Chloroacetaldehyde + 2 Ferrocytochrome c + 2 H+ (R05285, EC 1.1.2.8). Catalysed by alcohol dehydrogenase (cytochrome c): A3Q33_01080.
2-Chloroethanol <=> 1,2-Dichloroethane. 1,2-Dichloroethane + H2O <=> 2-Chloroethanol + Hydrochloric acid (R05284, EC 3.8.1.5). Catalysed by haloalkane dehalogenase: A3Q33_17385.
Chloroacetic acid <=> Glycolate. Chloroacetic acid + H2O <=> Glycolate + Hydrochloric acid (R05287, EC 3.8.1.2). Catalysed by 2-haloacid dehalogenase: A3Q33_08595.
Adipyl-CoA <=> 5-Carboxy-2-pentenoyl-CoA. Adipyl-CoA + FAD <=> 5-Carboxy-2-pentenoyl-CoA + FADH2 (R06943, EC 1.3.99.-). Catalysed by acyl-CoA dehydrogenase: A3Q33_00975.
Reduced riboflavin <=> Riboflavin. Reduced riboflavin + NADP+ <=> Riboflavin + NADPH + H+ (R05707, EC 1.5.1.41). Catalysed by NAD(P)H-flavin reductase: fre.
L-Allothreonine <=> Glycine. L-Allothreonine <=> Glycine + Acetaldehyde (R06171, EC 4.1.2.48). Catalysed by threonine aldolase: A3Q33_12070.
1-(1-Alkenyl)-sn-glycero-3-phosphoethanolamine <=> O-1-Alk-1-enyl-2-acyl-sn-glycero-3-phosphoethanolamine. O-1-Alk-1-enyl-2-acyl-sn-glycero-3-phosphoethanolamine + H2O <=> 1-(1-Alkenyl)-sn-glycero-3-phosphoethanolamine + Carboxylate (R07379, EC 3.1.1.4). Catalysed by phospholipase A1/A2: A3Q33_08060.
Reduced riboflavin <=> Riboflavin. Reduced riboflavin + NAD+ <=> Riboflavin + NADH + H+ (R09750, EC 1.5.1.41). Catalysed by NAD(P)H-flavin reductase: fre.
Linamarin <=> Acetone cyanohydrin. Linamarin + H2O <=> Acetone cyanohydrin + beta-D-Glucose (R10040, EC 3.2.1.21). Catalysed by beta-glucosidase: A3Q33_01805, A3Q33_17500, A3Q33_17675.
(S)-2-Aminobutanoate <=> 2-Oxobutanoate. (S)-2-Aminobutanoate + 2-Oxoglutarate <=> 2-Oxobutanoate + L-Glutamate (R10991, EC 2.6.1.42). Catalysed by branched-chain amino acid aminotransferase: A3Q33_07685.
(S)-2-Aminobutanoate <=> gamma-L-Glutamyl-L-2-aminobutyrate. ATP + L-Glutamate + (S)-2-Aminobutanoate <=> ADP + Orthophosphate + gamma-L-Glutamyl-L-2-aminobutyrate (R10993, EC 6.3.2.2). Catalysed by glutamate---cysteine ligase: A3Q33_05090, A3Q33_19680.
gamma-L-Glutamyl-L-2-aminobutyrate <=> Ophthalmate. ATP + gamma-L-Glutamyl-L-2-aminobutyrate + Glycine <=> ADP + Orthophosphate + Ophthalmate (R10994, EC 6.3.2.3). Catalysed by glutathione synthase: A3Q33_02220.
H. pylori KDO2-lipid IVA <=> Stearoyl-KDO2-lipid IVA. Octadecanoyl-[acyl-carrier protein] + H. pylori KDO2-lipid IVA <=> Stearoyl-KDO2-lipid IVA + Acyl-carrier protein (R12193, EC 2.3.1.-). Catalysed by Kdo2-lipid IVA lauroyltransferase/acyltransferase: A3Q33_12720.
Acyl-[acyl-carrier protein] <=> Acyl phosphate. Acyl-[acyl-carrier protein] + Orthophosphate <=> Acyl phosphate + Acyl-carrier protein (R12240, EC 2.3.1.274). Catalysed by phosphate acyltransferase: A3Q33_19140.
Daidzin <=> Daidzein. Daidzin + H2O <=> Daidzein + beta-D-Glucose (R13051, EC 3.2.1.21). Catalysed by beta-glucosidase: A3Q33_01805, A3Q33_17500, A3Q33_17675.
D-Cysteate <=> Pyruvate. D-Cysteate + H2O <=> Pyruvate + HSO3- + Ammonia (R13759). Catalysed by L-cysteate sulfo-lyase: A3Q33_01580.
Acyl-[acyl-carrier protein] + Malonyl-[acyl-carrier protein] <=> 3-Oxoacyl-[acyl-carrier protein] + CO2 + Acyl-carrier protein (R02768, EC 2.3.1.179, 2.3.1.41). Catalysed by 3-oxoacyl-[acyl-carrier-protein] synthase I: A3Q33_13035; 3-oxoacyl-[acyl-carrier-protein] synthase II: A3Q33_19120.
1,3,4,6-Tetrachloro-1,4-cyclohexadiene + H2O <=> 2,4,5-Trichloro-2,5-cyclohexadiene-1-ol + Hydrochloric acid (R05369, EC 3.8.1.5). Catalysed by haloalkane dehalogenase: A3Q33_17385.
2,4,5-Trichloro-2,5-cyclohexadiene-1-ol + H2O <=> 2,5-Dichloro-2,5-cyclohexadiene-1,4-diol + Hydrochloric acid (R05370, EC 3.8.1.5). Catalysed by haloalkane dehalogenase: A3Q33_17385.

## Other genes on the map
A3Q33_01265: cytochrome C oxidase Cbb3 [K00404; EC 7.1.1.9]
A3Q33_01270: peptidase S41 [K00405]
A3Q33_01280: cytochrome C oxidase Cbb3 [K00406]
A3Q33_01275: cytochrome-c oxidase [K00407]
A3Q33_06385: ubiquinol-cytochrome c reductase iron-sulfur subunit [K00411; EC 7.1.1.8]
A3Q33_06380: cytochrome B [K00412]
A3Q33_06375: cytochrome C [K00413]
A3Q33_10905: acyl-CoA desaturase [K00507; EC 1.14.19.1]
A3Q33_08235: F0F1 ATP synthase subunit A [K02108]
A3Q33_08225: F0F1 ATP synthase subunit B [K02109]
A3Q33_08230: F0F1 ATP synthase subunit C [K02110]
A3Q33_08215: F0F1 ATP synthase subunit alpha [K02111; EC 7.1.2.2, 7.2.2.1]
A3Q33_08205: F0F1 ATP synthase subunit beta [K02112; EC 7.1.2.2, 7.2.2.1]
A3Q33_08220: ATP F0F1 synthase subunit delta [K02113]
atpC (A3Q33_08200): F0F1 ATP synthase subunit epsilon [K02114]
A3Q33_08210: F0F1 ATP synthase subunit gamma [K02115]
A3Q33_08905: cytochrome C oxidase assembly protein [K02258]
A3Q33_08900: cytochrome c oxidase subunit I [K02274; EC 7.1.1.9]
A3Q33_08895: cytochrome B559 subunit beta [K02275; EC 7.1.1.9]
A3Q33_08910: MFS transporter [K02276; EC 7.1.1.9]
A3Q33_05970: cell division protein FtsI [K03587; EC 3.4.16.4]
A3Q33_19710: pyridine nucleotide-disulfide oxidoreductase [K03885; EC 1.6.5.9]
A3Q33_11380: penicillin-binding protein 1B [K05365; EC 2.4.99.28, 3.4.16.4]
A3Q33_07370: penicillin-sensitive transpeptidase [K05366; EC 2.4.99.28, 3.4.16.4]
A3Q33_03750: D-alanyl-D-alanine carboxypeptidase [K07258; EC 3.4.16.4]

## Modules complete in this genome
Valine/isoleucine biosynthesis, pyruvate => valine / 2-oxobutanoate => isoleucine (M00019)
Serine biosynthesis, glycerate-3P => serine (M00020)
Cysteine biosynthesis, serine => cysteine (M00021)
Shikimate pathway, phosphoenolpyruvate + erythrose-4P => chorismate (M00022)
Riboflavin biosynthesis, plants and bacteria, GTP => riboflavin/FMN/FAD (M00125)
Tetrahydrofolate biosynthesis, GTP => THF (M00126)
Histidine biosynthesis, PRPP => histidine (M00026)
Ornithine biosynthesis, glutamate => ornithine (M00028)
Adenine ribonucleotide biosynthesis, IMP => ADP,ATP (M00049)
Guanine ribonucleotide biosynthesis, IMP => GDP,GTP (M00050)
Pyrimidine ribonucleotide biosynthesis, UMP => UDP/UTP,CDP/CTP (M00052)
Cytochrome c oxidase, cbb3-type (M00156)
Polyamine biosynthesis, arginine => ornithine => putrescine (M00134)
Deoxyribonucleotide biosynthesis, ADP/GDP/CDP/UDP => dATP/dGTP/dCTP/dUTP (M00053)
beta-Oxidation, acyl-CoA synthesis (M00086)
Polyamine biosynthesis, arginine => agmatine => putrescine => spermidine (M00133)
CMP-KDO biosynthesis, ribulose-5P => CMP-KDO (M00063)
Histidine degradation, histidine => N-formiminoglutamate => glutamate (M00045)
Succinate dehydrogenase, prokaryotes (M00149)
Citrate cycle, first carbon oxidation, oxaloacetate => 2-oxoglutarate (M00010)
Citrate cycle, second carbon oxidation, 2-oxoglutarate => oxaloacetate (M00011)
Glyoxylate cycle (M00012)
Glycolysis, core module involving three-carbon compounds (M00002)
Gluconeogenesis, oxaloacetate => fructose-6P (M00003)
Pentose phosphate pathway (Pentose phosphate cycle) (M00004)
PRPP biosynthesis, ribose-5P => PRPP (M00005)
Pentose phosphate pathway, oxidative phase, glucose-6P => ribulose-5P (M00006)
NAD biosynthesis, aspartate => quinolinate => NAD (M00115)
Ubiquinone biosynthesis, prokaryotes, chorismate (+ polyprenyl-PP) => ubiquinol (M00117)
Glutathione biosynthesis, glutamate => glutathione (M00118)
Pentose phosphate pathway, non-oxidative phase, fructose-6P => ribose-5P (M00007)
Entner-Doudoroff pathway, glucose-6P => glyceraldehyde-3P + pyruvate (M00008)
Citrate cycle (TCA cycle, Krebs cycle) (M00009)
Proline biosynthesis, glutamate => proline (M00015)
Lysine biosynthesis, succinyl-DAP pathway, aspartate => lysine (M00016)
Methionine biosynthesis, aspartate => homoserine => methionine (M00017)
Threonine biosynthesis, aspartate => homoserine => threonine (M00018)
Coenzyme A biosynthesis, pantothenate => CoA (M00120)
Heme biosynthesis, plants and bacteria, glutamate => heme (M00121)
Cobalamin biosynthesis, cobyrinate a,c-diamide => cobalamin (M00122)
Biotin biosynthesis, pimeloyl-ACP/CoA => biotin (M00123)
Pyridoxal phosphate biosynthesis, erythrose-4P => pyridoxal-P (M00124)
Assimilatory sulfate reduction, sulfate => H2S (M00176)
Cytochrome bc1 complex respiratory unit (M00151)
Cytochrome c oxidase, prokaryotes (M00155)
UDP-Glc biosynthesis, Glc => UDP-Glc (M00549)
Galactonate degradation, De Ley-Doudoroff pathway, galactonate => glycerate-3P (M00552)
Betaine biosynthesis, choline => betaine (M00555)
Glycine cleavage system (M00621)
Galactose degradation, Leloir pathway, galactose => alpha-D-glucose-1P (M00632)
UDP-Gal biosynthesis, Gal => UDP-Gal (M00554)
Dissimilatory nitrate reduction, nitrate => ammonia (M00530)
Isoleucine biosynthesis, threonine => 2-oxobutanoate => isoleucine (M00570)
F-type ATPase, prokaryotes and chloroplasts (M00157)
Leucine biosynthesis, 2-oxoisovalerate => 2-oxoisocaproate (M00432)
Fatty acid biosynthesis, initiation (M00082)
Fatty acid biosynthesis, elongation (M00083)
CAM (Crassulacean acid metabolism), dark (M00168)
Pyruvate oxidation, pyruvate => acetyl-CoA (M00307)
beta-Oxidation (M00087)
Phosphatidylethanolamine (PE) biosynthesis, PA => PS => PE (M00093)
Arginine biosynthesis, ornithine => arginine (M00844)
Siroheme biosynthesis, glutamyl-tRNA => siroheme (M00846)
dTDP-L-Rha biosynthesis, Glc-1P => dTDP-L-Rha (M00793)
Glycogen biosynthesis, glucose-1P => glycogen/starch (M00854)
Lipoic acid biosynthesis, plants and bacteria, octanoyl-ACP => dihydrolipoyl-E2/H (M00881)
Molybdenum cofactor biosynthesis, GTP => molybdenum cofactor (M00880)
Proline degradation, proline => glutamate (M00970)
Guanine ribonucleotide degradation, GMP => Urate (M00959)
UDP-GlcNAc biosynthesis, prokaryotes, Fru-6P => UDP-GlcNAc (M00909)
Adenine ribonucleotide degradation, AMP => Urate (M00958)
UDP-MurNAc biosynthesis, Fru-6P => UDP-MurNAc (M00995)
GDP-L-Fuc biosynthesis, GDP-Man => GDP-L-Fuc (M01016)
UDP-GalNAcA biosynthesis, UDP-GlcNAc => UDP-GalNAcA (M01036)
UDP-MurNAc biosynthesis, anhMurNAc => UDP-MurNAc (M00996)
Methylcitrate cycle (M00982)

## Related pathways
Glycolysis / Gluconeogenesis; Citrate cycle (TCA cycle); Pentose phosphate pathway; Pentose and glucuronate interconversions; Fructose and mannose metabolism; Galactose metabolism; Ascorbate and aldarate metabolism; Fatty acid biosynthesis; Fatty acid degradation; Secondary bile acid biosynthesis; Ubiquinone and other terpenoid-quinone biosynthesis; Oxidative phosphorylation; Arginine biosynthesis; Purine metabolism; Pyrimidine metabolism; Alanine, aspartate and glutamate metabolism; Glycine, serine and threonine metabolism; Monobactam biosynthesis; Cysteine and methionine metabolism; Valine, leucine and isoleucine degradation; Valine, leucine and isoleucine biosynthesis; Lysine biosynthesis; Lysine degradation; Arginine and proline metabolism; Carbapenem biosynthesis; Histidine metabolism; Tyrosine metabolism; Phenylalanine metabolism; Chlorocyclohexane and chlorobenzene degradation; Benzoate degradation; Tryptophan metabolism; Phenylalanine, tyrosine and tryptophan biosynthesis; Novobiocin biosynthesis; beta-Alanine metabolism; Taurine and hypotaurine metabolism; Selenocompound metabolism; Cyanoamino acid metabolism; D-Amino acid metabolism; Glutathione metabolism; Starch and sucrose metabolism; Other glycan degradation; Amino sugar and nucleotide sugar metabolism; Streptomycin biosynthesis; Polyketide sugar unit biosynthesis; Acarbose and validamycin biosynthesis; Lipopolysaccharide biosynthesis; O-Antigen nucleotide sugar biosynthesis; O-Antigen repeat unit biosynthesis; Exopolysaccharide biosynthesis; Peptidoglycan biosynthesis; Teichoic acid biosynthesis; Glycerolipid metabolism; Inositol phosphate metabolism; Glycerophospholipid metabolism; Ether lipid metabolism; Arachidonic acid metabolism; alpha-Linolenic acid metabolism; Sphingolipid metabolism; Pyruvate metabolism; Dioxin degradation; Xylene degradation; Chloroalkane and chloroalkene degradation; Naphthalene degradation; Aminobenzoate degradation; Glyoxylate and dicarboxylate metabolism; Nitrotoluene degradation; Propanoate metabolism; Styrene degradation; Butanoate metabolism; C5-Branched dibasic acid metabolism; One carbon pool by folate; Methane metabolism; Carbon fixation by Calvin cycle; Other carbon fixation pathways; Thiamine metabolism; Riboflavin metabolism; Vitamin B6 metabolism; Nicotinate and nicotinamide metabolism; Pantothenate and CoA biosynthesis; Biotin metabolism; Lipoic acid metabolism; Folate biosynthesis; Porphyrin metabolism; Terpenoid backbone biosynthesis; Pinene, camphor and geraniol degradation; Nitrogen metabolism; Sulfur metabolism; Caprolactam degradation; Degradation of flavonoids; Steroid degradation; Biosynthesis of various plant secondary metabolites; Biosynthesis of unsaturated fatty acids
